Inositol phosphate metabolism - Bifidobacterium dentium JCM 1195 = DSM 20436
KEGG pathway bdn00562
Organism: Bifidobacterium dentium JCM 1195 = DSM 20436 (Prokaryotes > Bacteria > Actinomycetota > Bifidobacterium)
Genes are placed on KEGG's reference pathway by orthology. The organism may not use every step.
Class: Metabolism > Carbohydrate metabolism

Reactions
* 1D-myo-Inositol 3-phosphate => myo-Inositol. 1D-myo-Inositol 3-phosphate + H2O <=> myo-Inositol + Orthophosphate (R01187, EC 3.1.3.25). Catalysed by myo-inositol-1(or 4)-monophosphatase: BBDE_0721.
* Inositol 1-phosphate => myo-Inositol. Inositol 1-phosphate + H2O <=> myo-Inositol + Orthophosphate (R01185, EC 3.1.3.25). Catalysed by myo-inositol-1(or 4)-monophosphatase: BBDE_0721.
* Glycerone phosphate => D-Glyceraldehyde 3-phosphate. D-Glyceraldehyde 3-phosphate <=> Glycerone phosphate (R01015, EC 5.3.1.1). Catalysed by triosephosphate isomerase (TIM): BBDE_1089.
* myo-Inositol 4-phosphate => myo-Inositol. myo-Inositol 4-phosphate + H2O <=> myo-Inositol + Orthophosphate (R01186, EC 3.1.3.25). Catalysed by myo-inositol-1(or 4)-monophosphatase: BBDE_0721.
* D-Glucose 6-phosphate <=> 1D-myo-Inositol 3-phosphate (R07324, EC 5.5.1.4). Catalysed by myo-inositol-1-phosphate synthase: BBDE_0233.
